Nucleotide Salvage Pathway in an organism or community that the file does not name
Subsystem of iRHx_sap_KO_ppc.smbl (St659/SodalisFBAEvolution), a genome-scale metabolic model of an organism or community that the file does not name. It holds 92 reactions.
The model file names no subsystems; reactions are grouped by the subsystem or pathway that their identifiers have in BiGG, VMH, KEGG or MetaCyc, so a group may be only a fragment of its pathway.

1. Adenylate kinase, EC 2.7.4.3
   AMP C10H12N5O7P + ATP C10H12N5O13P3 -> 2 ADP C10H12N5O10P2  (cytosol)
   Rhea http://identifiers.org/rhea/12976

2. Adentylate kinase (ITP)
   AMP C10H12N5O7P + ITP C10H11N4O14P3 <-> ADP C10H12N5O10P2 + IDP C10H11N4O11P2  (cytosol)
   Rhea http://identifiers.org/rhea/29870

3. Adenylate cyclase, EC 4.6.1.1
   ATP C10H12N5O13P3 -> CAMP C10H11N5O6P + Diphosphate  (cytosol)
   Rhea http://identifiers.org/rhea/15392

4. ADPribose diphosphatase, EC 3.6.1.13
   ADPribose C15H21N5O14P2 + H2O -> AMP C10H12N5O7P + 2 H+ + Alpha-D-Ribose 5-phosphate  (cytosol)

5. AMP nucleosidase, EC 3.2.2.4
   AMP C10H12N5O7P + H2O -> Adenine + Alpha-D-Ribose 5-phosphate  (cytosol)

6. Adenine phosphoribosyltransferase, EC 2.4.2.7, 2.4.2.8
   Adenine + 5-Phospho-alpha-D-ribose 1-diphosphate -> AMP C10H12N5O7P + Diphosphate  (cytosol)
   Rhea http://identifiers.org/rhea/16612

7. Purine-nucleoside phosphorylase (Adenosine), EC 2.4.2.1
   Adenosine + Phosphate <-> Adenine + Alpha-D-Ribose 1-phosphate  (cytosol)
   Rhea http://identifiers.org/rhea/27645

8. Purine-nucleoside phosphorylase (Deoxyadenosine), EC 2.4.2.1
   Deoxyadenosine + Phosphate <-> 2-Deoxy-D-ribose 1-phosphate + Adenine  (cytosol)
   Rhea http://identifiers.org/rhea/27742

9. Deoxyuridine phosphorylase, EC 2.4.2.1, 2.4.2.2, 2.4.2.3
   Deoxyuridine + Phosphate <-> 2-Deoxy-D-ribose 1-phosphate + Uracil  (cytosol)
   Rhea http://identifiers.org/rhea/22827

10. Purine-nucleoside phosphorylase (Deoxyguanosine), EC 2.4.2.1, 2.4.2.4
   Deoxyguanosine + Phosphate <-> 2-Deoxy-D-ribose 1-phosphate + Guanine  (cytosol)
   Rhea http://identifiers.org/rhea/27738

11. Purine-nucleoside phosphorylase (Deoxyinosine), EC 2.4.2.1, 2.4.2.4
   Deoxyinosine + Phosphate <-> 2-Deoxy-D-ribose 1-phosphate + Hypoxanthine  (cytosol)
   Rhea http://identifiers.org/rhea/27750

12. Thymidine phosphorylase, EC 2.4.2.2, 2.4.2.4
   Phosphate + Thymidine C10H14N2O5 <-> 2-Deoxy-D-ribose 1-phosphate + Thymine C5H6N2O2  (cytosol)
   Rhea http://identifiers.org/rhea/16037

13. Hypoxanthine phosphoribosyltransferase (Hypoxanthine), EC 2.4.2.8
   Hypoxanthine + 5-Phospho-alpha-D-ribose 1-diphosphate -> IMP C10H11N4O8P + Diphosphate  (cytosol)
   Rhea http://identifiers.org/rhea/17974

14. 5'-nucleotidase (IMP), EC 3.1.3.5, 3.1.3.99
   H2O + IMP C10H11N4O8P -> Inosine + Phosphate  (cytosol)
   Rhea http://identifiers.org/rhea/27721

15. Purine-nucleoside phosphorylase (Inosine), EC 2.4.2.1, 2.4.2.15
   Inosine + Phosphate <-> Hypoxanthine + Alpha-D-Ribose 1-phosphate  (cytosol)
   Rhea http://identifiers.org/rhea/27646

16. Purine-nucleoside phosphorylase (Guanosine), EC 2.4.2.1, 2.4.2.15
   Guanosine + Phosphate <-> Guanine + Alpha-D-Ribose 1-phosphate  (cytosol)
   Rhea http://identifiers.org/rhea/13234

17. Guanine deaminase, EC 3.5.4.3
   Guanine + H2O + H+ -> Ammonium + Xanthine  (cytosol)
   Rhea http://identifiers.org/rhea/14668

18. Purine-nucleoside phosphorylase (Xanthosine), EC 2.4.2.-, 2.4.2.1
   Phosphate + Xanthosine <-> Alpha-D-Ribose 1-phosphate + Xanthine  (cytosol)
   Rhea http://identifiers.org/rhea/27638

19. Pyrimidine-nucleoside phosphorylase (uracil), EC 2.4.2.2, 2.4.2.3
   Phosphate + Uridine <-> Alpha-D-Ribose 1-phosphate + Uracil  (cytosol)
   Rhea http://identifiers.org/rhea/24390

20. Uracil phosphoribosyltransferase, EC 2.4.2.9
   5-Phospho-alpha-D-ribose 1-diphosphate + Uracil -> Diphosphate + UMP C9H11N2O9P  (cytosol)
   Rhea http://identifiers.org/rhea/13020

21. 5'-nucleotidase (UMP), EC 3.1.3.5
   H2O + UMP C9H11N2O9P -> Phosphate + Uridine  (cytosol)
   Rhea http://identifiers.org/rhea/29360

22. Uridine kinase (GTP:Uridine), EC 2.7.1.48
   GTP C10H12N5O14P3 + Uridine -> GDP C10H12N5O11P2 + H+ + UMP C9H11N2O9P  (cytosol)
   Rhea http://identifiers.org/rhea/27650

23. UMP kinase, EC 2.7.4.14, 2.7.4.22, 2.7.4.4
   ATP C10H12N5O13P3 + UMP C9H11N2O9P <-> ADP C10H12N5O10P2 + UDP C9H11N2O12P2  (cytosol)
   Rhea http://identifiers.org/rhea/24401

24. Nucleoside-diphosphate kinase (ATP:UDP), EC 2.7.4.6
   ATP C10H12N5O13P3 + UDP C9H11N2O12P2 -> ADP C10H12N5O10P2 + UTP C9H11N2O15P3  (cytosol)
   Rhea http://identifiers.org/rhea/25098

25. Nucleoside triphosphate pyrophosphorylase (utp), EC 3.6.1.8, 3.6.1.9
   H2O + UTP C9H11N2O15P3 -> H+ + Diphosphate + UMP C9H11N2O9P  (cytosol)
   Rhea http://identifiers.org/rhea/29397

26. Ribonucleoside triphosphate reductase  UTP, EC 1.17.4.2
   Reduced thioredoxin + UTP C9H11N2O15P3 -> DUTP C9H11N2O14P3 + H2O + Oxidized thioredoxin  (cytosol)

27. DUTP diphosphatase, EC 3.6.1.-, 3.6.1.23, 3.6.1.9
   DUTP C9H11N2O14P3 + H2O -> DUMP C9H11N2O8P + H+ + Diphosphate  (cytosol)
   Rhea http://identifiers.org/rhea/10251

28. 5'-nucleotidase (dUMP), EC 3.1.3.5, 3.1.3.89
   DUMP C9H11N2O8P + H2O -> Deoxyuridine + Phosphate  (cytosol)
   Rhea http://identifiers.org/rhea/29356

29. Deoxyuridine kinase (ATP:Deoxyuridine), EC 2.7.1.145, 2.7.1.21
   ATP C10H12N5O13P3 + Deoxyuridine -> ADP C10H12N5O10P2 + DUMP C9H11N2O8P + H+  (cytosol)
   Rhea http://identifiers.org/rhea/28209

30. Thymidylate synthase, EC 2.1.1.45
   DUMP C9H11N2O8P + 5,10-Methylenetetrahydrofolate -> 7,8-Dihydrofolate + DTMP C10H13N2O8P  (cytosol)
   Rhea http://identifiers.org/rhea/12104

31. DTMP kinase, EC 2.7.4.12, 2.7.4.13, 2.7.4.9
   ATP C10H12N5O13P3 + DTMP C10H13N2O8P <-> ADP C10H12N5O10P2 + DTDP C10H13N2O11P2  (cytosol)
   Rhea http://identifiers.org/rhea/13520

32. Nucleoside-diphosphate kinase (ATP:dTDP), EC 2.7.4.6
   ATP C10H12N5O13P3 + DTDP C10H13N2O11P2 -> ADP C10H12N5O10P2 + DTTP C10H13N2O14P3  (cytosol)
   Rhea http://identifiers.org/rhea/27682

33. Nucleoside triphosphate pyrophosphorylase (dttp), EC 3.6.1.19, 3.6.1.9
   DTTP C10H13N2O14P3 + H2O -> DTMP C10H13N2O8P + H+ + Diphosphate  (cytosol)
   Rhea http://identifiers.org/rhea/28535

34. 5'-nucleotidase (dTMP), EC 3.1.3.35, 3.1.3.5, 3.1.3.89
   DTMP C10H13N2O8P + H2O -> Phosphate + Thymidine C10H14N2O5  (cytosol)
   Rhea http://identifiers.org/rhea/11082

35. Thymidine kinase (ATP:thymidine), EC 2.7.1.145, 2.7.1.21
   ATP C10H12N5O13P3 + Thymidine C10H14N2O5 -> ADP C10H12N5O10P2 + DTMP C10H13N2O8P + H+  (cytosol)
   Rhea http://identifiers.org/rhea/19132

36. Uridylate kinase (dUMP), EC 2.7.4.13, 2.7.4.4, 2.7.4.9
   ATP C10H12N5O13P3 + DUMP C9H11N2O8P <-> ADP C10H12N5O10P2 + DUDP C9H11N2O11P2  (cytosol)
   Rhea http://identifiers.org/rhea/30657

37. Nucleoside-diphosphate kinase (ATP:dUDP), EC 2.7.4.6
   ATP C10H12N5O13P3 + DUDP C9H11N2O11P2 -> ADP C10H12N5O10P2 + DUTP C9H11N2O14P3  (cytosol)
   Rhea http://identifiers.org/rhea/28582

38. Ribonucleoside-diphosphate reductase (UDP), EC 1.17.4.1
   Reduced thioredoxin + UDP C9H11N2O12P2 -> DUDP C9H11N2O11P2 + H2O + Oxidized thioredoxin  (cytosol)

39. Ribonucleoside-diphosphate reductase (UDP) (glutaredoxin)
   Glutaredoxin (reduced) + UDP C9H11N2O12P2 -> DUDP C9H11N2O11P2 + Glutaredoxin (oxidized) + H2O  (cytosol)

40. Xanthine phosphoribosyltransferase, EC 2.4.2.22, 2.4.2.8
   5-Phospho-alpha-D-ribose 1-diphosphate + Xanthine -> Diphosphate + Xanthosine 5'-phosphate  (cytosol)
   Rhea http://identifiers.org/rhea/10802

41. 5'-nucleotidase (XMP), EC 3.1.3.5
   H2O + Xanthosine 5'-phosphate -> Phosphate + Xanthosine  (cytosol)
   Rhea http://identifiers.org/rhea/28531

42. Guanine phosphoribosyltransferase, EC 2.4.2.22, 2.4.2.7, 2.4.2.8
   Guanine + 5-Phospho-alpha-D-ribose 1-diphosphate -> GMP C10H12N5O8P + Diphosphate  (cytosol)
   Rhea http://identifiers.org/rhea/25427

43. Guanylate kinase (GMP:ATP), EC 2.7.4.8
   ATP C10H12N5O13P3 + GMP C10H12N5O8P <-> ADP C10H12N5O10P2 + GDP C10H12N5O11P2  (cytosol)
   Rhea http://identifiers.org/rhea/20783

44. 5'-nucleotidase (GMP), EC 3.1.3.5
   GMP C10H12N5O8P + H2O -> Guanosine + Phosphate  (cytosol)
   Rhea http://identifiers.org/rhea/27716

45. Ap4A hydrolase, EC 3.6.1.41
   P1,P4-Bis(5'-adenosyl) tetraphosphate + H2O -> 2 ADP C10H12N5O10P2 + 2 H+  (cytosol)
   Rhea http://identifiers.org/rhea/24255

46. Ap5A hydrolase, EC 3.6.1.61
   P1,P5-Bis(5'-adenosyl) pentaphosphate + H2O -> ADP C10H12N5O10P2 + ATP C10H12N5O13P3 + 2 H+  (cytosol)
   Rhea http://identifiers.org/rhea/30530

47. Cytosine deaminase, EC 3.5.4.1
   Cytosine + H2O + H+ -> Ammonium + Uracil  (cytosol)
   Rhea http://identifiers.org/rhea/20608

48. Gp4G hydrolase
   P1,P4-Bis(5'-guanosyl) tetraphosphate + H2O -> 2 GDP C10H12N5O11P2 + 2 H+  (cytosol)
   Rhea http://identifiers.org/rhea/30206

49. Nucleoside-diphosphate kinase (ATP:GDP), EC 2.7.4.6
   ATP C10H12N5O13P3 + GDP C10H12N5O11P2 <-> ADP C10H12N5O10P2 + GTP C10H12N5O14P3  (cytosol)
   Rhea http://identifiers.org/rhea/27688

50. Nicotinate-nucleotide adenylyltransferase, EC 2.7.7.1, 2.7.7.18
   ATP C10H12N5O13P3 + H+ + Nicotinate D-ribonucleotide <-> Deamino-NAD+ + Diphosphate  (cytosol)
   Rhea http://identifiers.org/rhea/22860

51. 5'-nucleotidase (dIMP)
   DIMP C10H12N4O7P + H2O -> Deoxyinosine + Phosphate  (cytosol)
   Rhea http://identifiers.org/rhea/29386

52. 5'-nucleotidase (AMP), EC 3.1.3.5
   AMP C10H12N5O7P + H2O -> Adenosine + Phosphate  (cytosol)
   Rhea http://identifiers.org/rhea/29378

53. Adenosine deaminase, EC 3.5.4.4
   Adenosine + H2O + H+ -> Inosine + Ammonium  (cytosol)
   Rhea http://identifiers.org/rhea/24411

54. Adenosine kinase, EC 2.7.1.20, 2.7.1.74
   Adenosine + ATP C10H12N5O13P3 -> ADP C10H12N5O10P2 + AMP C10H12N5O7P + H+  (cytosol)
   Rhea http://identifiers.org/rhea/20827

55. Nucleoside-triphosphatase (ITP), EC 3.6.1, 3.6.1.5
   H2O + ITP C10H11N4O14P3 -> H+ + IDP C10H11N4O11P2 + Phosphate  (cytosol)
   Rhea http://identifiers.org/rhea/28331

56. Nucleoside-triphosphatase (GTP), EC 3.6.1.15, 3.6.1.5, 3.6.5.1
   GTP C10H12N5O14P3 + H2O -> GDP C10H12N5O11P2 + H+ + Phosphate  (cytosol)
   Rhea http://identifiers.org/rhea/19671

57. Nucleoside triphosphate pyrophosphorylase (gtp), EC 3.6.1.-, 3.6.1.8, 3.6.1.9
   GTP C10H12N5O14P3 + H2O -> GMP C10H12N5O8P + H+ + Diphosphate  (cytosol)
   Rhea http://identifiers.org/rhea/29391

58. Nucleoside triphosphate pyrophosphorylase (atp), EC 3.6.1.8, 3.6.1.9
   ATP C10H12N5O13P3 + H2O -> AMP C10H12N5O7P + H+ + Diphosphate  (cytosol)
   Rhea http://identifiers.org/rhea/14248

59. Nucleoside triphosphate pyrophosphorylase (itp), EC 3.6.1.-, 3.6.1.8, 3.6.1.9
   H2O + ITP C10H11N4O14P3 -> H+ + IMP C10H11N4O8P + Diphosphate  (cytosol)
   Rhea http://identifiers.org/rhea/29399

60. Nucleoside triphosphate tripolyhydrolase
   GTP C10H12N5O14P3 + H2O -> Guanosine + Inorganic triphosphate  (cytosol)
   Rhea http://identifiers.org/rhea/30562

61. Ribonucleoside-diphosphate reductase (ADP), EC 1.17.4.1
   ADP C10H12N5O10P2 + Reduced thioredoxin -> DADP C10H12N5O9P2 + H2O + Oxidized thioredoxin  (cytosol)

62. Deoxyadenylate kinase, EC 2.7.4.11, 2.7.4.13, 2.7.4.3
   ATP C10H12N5O13P3 + DAMP C10H12N5O6P <-> ADP C10H12N5O10P2 + DADP C10H12N5O9P2  (cytosol)
   Rhea http://identifiers.org/rhea/23103

63. Nucleoside-diphosphate kinase (ATP:dADP), EC 2.7.4.6
   ATP C10H12N5O13P3 + DADP C10H12N5O9P2 -> ADP C10H12N5O10P2 + DATP C10H12N5O12P3  (cytosol)
   Rhea http://identifiers.org/rhea/27677

64. Nucleoside triphosphate pyrophosphorylase (datp), EC 3.6.1.19, 3.6.1.9
   DATP C10H12N5O12P3 + H2O -> DAMP C10H12N5O6P + H+ + Diphosphate  (cytosol)
   Rhea http://identifiers.org/rhea/28337

65. 5'-nucleotidase (dAMP), EC 3.1.3.5, 3.1.3.89
   DAMP C10H12N5O6P + H2O -> Deoxyadenosine + Phosphate  (cytosol)
   Rhea http://identifiers.org/rhea/29374

66. Deoxyadenosine deaminase, EC 3.5.4.4
   Deoxyadenosine + H2O + H+ -> Deoxyinosine + Ammonium  (cytosol)
   Rhea http://identifiers.org/rhea/28193

67. Ribonucleoside-diphosphate reductase (ADP) (glutaredoxin)
   ADP C10H12N5O10P2 + Glutaredoxin (reduced) -> DADP C10H12N5O9P2 + Glutaredoxin (oxidized) + H2O  (cytosol)

68. Ribonucleoside-diphosphate reductase (GDP), EC 1.17.4.1
   GDP C10H12N5O11P2 + Reduced thioredoxin -> DGDP C10H12N5O10P2 + H2O + Oxidized thioredoxin  (cytosol)

69. Deoxyguanylate kinase (dGMP:ATP), EC 2.7.4.12, 2.7.4.13, 2.7.4.8
   ATP C10H12N5O13P3 + DGMP C10H12N5O7P <-> ADP C10H12N5O10P2 + DGDP C10H12N5O10P2  (cytosol)
   Rhea http://identifiers.org/rhea/12700

70. Nucleoside-diphosphate kinase (ATP:dGDP), EC 2.7.4.6
   ATP C10H12N5O13P3 + DGDP C10H12N5O10P2 -> ADP C10H12N5O10P2 + DGTP C10H12N5O13P3  (cytosol)
   Rhea http://identifiers.org/rhea/27691

71. Nucleoside triphosphate pyrophosphorylase (dgtp), EC 3.6.1.-, 3.6.1.19, 3.6.1.9
   DGTP C10H12N5O13P3 + H2O -> DGMP C10H12N5O7P + H+ + Diphosphate  (cytosol)
   Rhea http://identifiers.org/rhea/28365

72. 5'-nucleotidase (dGMP), EC 3.1.3.5, 3.1.3.89
   DGMP C10H12N5O7P + H2O -> Deoxyguanosine + Phosphate  (cytosol)
   Rhea http://identifiers.org/rhea/29379

73. Nucleoside triphosphate tripolyhydrolase, EC 3.1.5.1
   DGTP C10H12N5O13P3 + H2O -> Deoxyguanosine + Inorganic triphosphate  (cytosol)
   Rhea http://identifiers.org/rhea/15195

74. Ribonucleoside-diphosphate reductase (GDP) (glutaredoxin)
   GDP C10H12N5O11P2 + Glutaredoxin (reduced) -> DGDP C10H12N5O10P2 + Glutaredoxin (oxidized) + H2O  (cytosol)

75. Ribonucleoside triphosphate reductase  ATP, EC 1.17.4.2
   ATP C10H12N5O13P3 + Reduced thioredoxin -> DATP C10H12N5O12P3 + H2O + Oxidized thioredoxin  (cytosol)

76. Ribonucleoside triphosphate reductase  GTP, EC 1.17.4.2
   GTP C10H12N5O14P3 + Reduced thioredoxin -> DGTP C10H12N5O13P3 + H2O + Oxidized thioredoxin  (cytosol)

77. Cytidine deaminase, EC 3.5.4.5
   Cytidine + H2O + H+ -> Ammonium + Uridine  (cytosol)
   Rhea http://identifiers.org/rhea/16072

78. Cytidine kinase (GTP), EC 2.7.1.213, 2.7.1.48
   Cytidine + GTP C10H12N5O14P3 -> CMP C9H12N3O8P + GDP C10H12N5O11P2 + H+  (cytosol)
   Rhea http://identifiers.org/rhea/28165

79. Cytidylate kinase (CMP), EC 2.7.4.14, 2.7.4.25
   ATP C10H12N5O13P3 + CMP C9H12N3O8P <-> ADP C10H12N5O10P2 + CDP C9H12N3O11P2  (cytosol)
   Rhea http://identifiers.org/rhea/11603

80. Nucleoside-diphosphate kinase (ATP:CDP), EC 2.7.4.6
   ATP C10H12N5O13P3 + CDP C9H12N3O11P2 -> ADP C10H12N5O10P2 + CTP C9H12N3O14P3  (cytosol)
   Rhea http://identifiers.org/rhea/25240

81. Nucleoside-triphosphatase (CTP), EC 3.6.1.15, 3.6.1.5
   CTP C9H12N3O14P3 + H2O -> CDP C9H12N3O11P2 + H+ + Phosphate  (cytosol)
   Rhea http://identifiers.org/rhea/29387

82. Ribonucleoside-diphosphate reductase (CDP), EC 1.17.4.1
   CDP C9H12N3O11P2 + Reduced thioredoxin -> DCDP C9H12N3O10P2 + H2O + Oxidized thioredoxin  (cytosol)

83. Cytidylate kinase (dCMP), EC 2.7.4.13, 2.7.4.14, 2.7.4.25
   ATP C10H12N5O13P3 + DCMP C9H12N3O7P <-> ADP C10H12N5O10P2 + DCDP C9H12N3O10P2  (cytosol)
   Rhea http://identifiers.org/rhea/25097

84. Nucleoside-diphosphate kinase (ATP:dCDP), EC 2.7.4.6
   ATP C10H12N5O13P3 + DCDP C9H12N3O10P2 -> ADP C10H12N5O10P2 + DCTP C9H12N3O13P3  (cytosol)
   Rhea http://identifiers.org/rhea/27680

85. DCTP deaminase, EC 3.5.4.13
   DCTP C9H12N3O13P3 + H2O + H+ -> DUTP C9H11N2O14P3 + Ammonium  (cytosol)
   Rhea http://identifiers.org/rhea/22683

86. Nucleoside triphosphate pyrophosphorylase (dctp), EC 3.6.1.12, 3.6.1.65, 3.6.1.9
   DCTP C9H12N3O13P3 + H2O -> DCMP C9H12N3O7P + H+ + Diphosphate  (cytosol)
   Rhea http://identifiers.org/rhea/22639

87. 5'-nucleotidase (dCMP), EC 3.1.3.5, 3.1.3.89
   DCMP C9H12N3O7P + H2O -> Deoxycytidine + Phosphate  (cytosol)
   Rhea http://identifiers.org/rhea/29366

88. Deoxycytidine deaminase, EC 3.5.4.5
   Deoxycytidine + H2O + H+ -> Deoxyuridine + Ammonium  (cytosol)
   Rhea http://identifiers.org/rhea/13436

89. Ribonucleoside-diphosphate reductase (CDP) (glutaredoxin)
   CDP C9H12N3O11P2 + Glutaredoxin (reduced) -> DCDP C9H12N3O10P2 + Glutaredoxin (oxidized) + H2O  (cytosol)

90. Nucleoside triphosphate pyrophosphorylase (ctp), EC 3.6.1.65, 3.6.1.8, 3.6.1.9
   CTP C9H12N3O14P3 + H2O -> CMP C9H12N3O8P + H+ + Diphosphate  (cytosol)
   Rhea http://identifiers.org/rhea/27762

91. 5'-nucleotidase (CMP), EC 3.1.3.5, 3.1.3.91
   CMP C9H12N3O8P + H2O -> Cytidine + Phosphate  (cytosol)
   Rhea http://identifiers.org/rhea/29369

92. Ribonucleoside triphosphate reductase  CTP, EC 1.17.4.2
   CTP C9H12N3O14P3 + Reduced thioredoxin -> DCTP C9H12N3O13P3 + H2O + Oxidized thioredoxin  (cytosol)